Cardiolipin Biosynthesis CL(22:5(4Z,7Z,10Z,13Z,16Z)/18:0/22:5(7Z,10Z,13Z,16Z,19Z)/22:6(4Z,7Z,10Z,13Z,16Z,19Z)) (SMP0095356, PW096377)

Organism: Rattus norvegicus
Category: Metabolic

Summary
Cardiolipin (CL) is an important component of the inner mitochondrial membrane where it constitutes about 20% of the total lipid composition. It is essential for the optimal function of numerous enzymes that are involved in mitochondrial energy metabolism (Wikipedia). Cardiolipin biosynthesis occurs mainly in the mitochondria, but there also exists an alternative synthesis route for CDP-diacylglycerol that takes place in the endoplasmic reticulum. This second route may supplement this pathway. All membrane-localized enzymes are coloured dark green in the image. First, dihydroxyacetone phosphate (or glycerone phosphate) from glycolysis is used by the cytosolic enzyme glycerol-3-phosphate dehydrogenase [NAD(+)] to synthesize sn-glycerol 3-phosphate. Second, the mitochondrial outer membrane enzyme glycerol-3-phosphate acyltransferase esterifies an acyl-group to the sn-1 position of sn-glycerol 3-phosphate to form 1-acyl-sn-glycerol 3-phosphate (lysophosphatidic acid or LPA). Third, the enzyme 1-acyl-sn-glycerol-3-phosphate acyltransferase converts LPA into phosphatidic acid (PA or 1,2-diacyl-sn-glycerol 3-phosphate) by esterifying an acyl-group to the sn-2 position of the glycerol backbone. PA is then transferred to the inner mitochondrial membrane to continue cardiolipin synthesis. Fourth, magnesium-dependent phosphatidate cytidylyltransferase catalyzes the conversion of PA into CDP-diacylglycerol. Fifth, CDP-diacylglycerol--glycerol-3-phosphate 3-phosphatidyltransferase synthesizes phosphatidylglycerophosphate (PGP). Sixth, phosphatidylglycerophosphatase and protein-tyrosine phosphatase dephosphorylates PGP to form phosphatidylglycerol (PG). Last, cardiolipin synthase catalyzes the synthesis of cardiolipin by transferring a phosphatidyl group from a second CDP-diacylglycerol to PG. It requires a divalent metal cation cofactor.

Steps
1. NADH + Dihydroxyacetone phosphate + Hydrogen Ion => NAD + Glycerol 3-phosphate; catalysed by Glycerol-3-phosphate dehydrogenase [NAD(+)], cytoplasmic (Gpd1l)
2. Osbondoyl-CoA + Glycerol 3-phosphate => Coenzyme A + LPA(22:5(4Z,7Z,10Z,13Z,16Z)/0:0); catalysed by Glycerol-3-phosphate acyltransferase 2, mitochondrial (Gpat2)
3. Stearoyl-CoA + LPA(22:5(4Z,7Z,10Z,13Z,16Z)/0:0) => Coenzyme A + PA(22:5(4Z,7Z,10Z,13Z,16Z)/18:0); catalysed by 1-acylglycerol-3-phosphate O-acyltransferase 1
4. Transport: PA(22:5(4Z,7Z,10Z,13Z,16Z)/18:0) [Mitochondrial Outer Membrane] => PA(22:5(4Z,7Z,10Z,13Z,16Z)/18:0) [Mitochondrial Inner Membrane]
5. Cytidine triphosphate + PA(22:5(4Z,7Z,10Z,13Z,16Z)/18:0) => CDP-DG(22:5(4Z,7Z,10Z,13Z,16Z)/18:0) + Pyrophosphate; catalysed by Phosphatidate cytidylyltransferase (Cds2); EC 2.7.7.41
6. CDP-DG(22:5(4Z,7Z,10Z,13Z,16Z)/18:0) + Glycerol 3-phosphate => Cytidine monophosphate + PGP(22:5(4Z,7Z,10Z,13Z,16Z)/18:0); catalysed by CDP-diacylglycerol--glycerol-3-phosphate 3-phosphatidyltransferase (Pgs1); EC 2.7.8.5
7. PGP(22:5(4Z,7Z,10Z,13Z,16Z)/18:0) + Water => PG(22:5(4Z,7Z,10Z,13Z,16Z)/18:0) + Phosphate; catalysed by Phosphatidylglycerophosphatase and protein-tyrosine phosphatase 1 (Ptpmt1)
8. PG(22:5(4Z,7Z,10Z,13Z,16Z)/18:0) + CDP-DG(22:5(7Z,10Z,13Z,16Z,19Z)/22:6(4Z,7Z,10Z,13Z,16Z,19Z)) => Cytidine monophosphate + CL(22:5(4Z,7Z,10Z,13Z,16Z)/18:0/22:5(7Z,10Z,13Z,16Z,19Z)/22:6(4Z,7Z,10Z,13Z,16Z,19Z)); catalysed by Cardiolipin synthase (CMP-forming) (Crls1)

Linked pathways
Glycolysis via Dihydroxyacetone phosphate

Proteins
Phosphatidate cytidylyltransferase (Cds2, G3V8W2); Phosphatidylglycerophosphatase and protein-tyrosine phosphatase 1 (Ptpmt1, G3V7B6); CDP-diacylglycerol--glycerol-3-phosphate 3-phosphatidyltransferase (Pgs1, D4A5W8); Cardiolipin synthase (CMP-forming) (Crls1, Q5U2V5); Glycerol-3-phosphate dehydrogenase [NAD(+)] (Gpd1l, D3ZAP9); Glycerol-3-phosphate acyltransferase 2, mitochondrial (Gpat2, D3ZI76); 1-acylglycerol-3-phosphate O-acyltransferase 1

Metabolites
CDP-DG(22:5(4Z,7Z,10Z,13Z,16Z)/18:0); CDP-DG(22:5(7Z,10Z,13Z,16Z,19Z)/22:6(4Z,7Z,10Z,13Z,16Z,19Z)); CL(22:5(4Z,7Z,10Z,13Z,16Z)/18:0/22:5(7Z,10Z,13Z,16Z,19Z)/22:6(4Z,7Z,10Z,13Z,16Z,19Z)); Coenzyme A; Cytidine monophosphate; Cytidine triphosphate; Dihydroxyacetone phosphate; Glycerol 3-phosphate; Hydrogen Ion; LPA(22:5(4Z,7Z,10Z,13Z,16Z)/0:0); NAD; NADH; Osbondoyl-CoA; PA(22:5(4Z,7Z,10Z,13Z,16Z)/18:0); PG(22:5(4Z,7Z,10Z,13Z,16Z)/18:0); PGP(22:5(4Z,7Z,10Z,13Z,16Z)/18:0); Phosphate; Pyrophosphate; Stearoyl-CoA; Water